Metabolic pathways - Phytobacter sp. MRY16-398 (part 4 of 10)
KEGG pathway mety01100
Organism: Phytobacter sp. MRY16-398 (Prokaryotes > Bacteria > Enterobacteria > Phytobacter)
Genes are placed on KEGG's reference pathway by orthology. The organism may not use every step.

[UDP-MurNAc biosynthesis, Fru-6P => UDP-MurNAc (module M00995, complete in this genome)]
Step 4: N-Acetyl-alpha-D-glucosamine 1-phosphate <=> UDP-N-acetyl-alpha-D-glucosamine. UTP + N-Acetyl-alpha-D-glucosamine 1-phosphate <=> Diphosphate + UDP-N-acetyl-alpha-D-glucosamine (R00416, EC 2.7.7.23). Catalysed by bifunctional UDP-N-acetylglucosamine pyrophosphorylase / glucosamine-1-phosphate N-acetyltransferase: glmU.
Step 5: UDP-N-acetyl-alpha-D-glucosamine <=> UDP-N-acetyl-3-(1-carboxyvinyl)-D-glucosamine. Phosphoenolpyruvate + UDP-N-acetyl-alpha-D-glucosamine <=> UDP-N-acetyl-3-(1-carboxyvinyl)-D-glucosamine + Orthophosphate (R00660, EC 2.5.1.7). Catalysed by UDP-N-acetylglucosamine 1-carboxyvinyltransferase: murA (MRY16398_05840).
Step 6: UDP-N-acetyl-3-(1-carboxyvinyl)-D-glucosamine <=> UDP-N-acetylmuramate. UDP-N-acetylmuramate + NAD+ <=> UDP-N-acetyl-3-(1-carboxyvinyl)-D-glucosamine + NADH + H+ (R03191, EC 1.3.1.98). Catalysed by UDP-N-acetylmuramate dehydrogenase: murB (MRY16398_53900). Alternatively: UDP-N-acetylmuramate + NADP+ <=> UDP-N-acetyl-3-(1-carboxyvinyl)-D-glucosamine + NADPH + H+ (R03192, EC 1.3.1.98). Catalysed by UDP-N-acetylmuramate dehydrogenase: murB.

[Tryptophan biosynthesis, chorismate => tryptophan (module M00023, complete in this genome)]
Step 1: Chorismate <=> Anthranilate. Chorismate + Ammonia <=> Anthranilate + Pyruvate + H2O (R00985, EC 4.1.3.27). Catalysed by anthranilate synthase component I: MRY16398_30630; anthranilate synthase/phosphoribosyltransferase: trpD (MRY16398_30640). Alternatively: Chorismate + L-Glutamine <=> Anthranilate + Pyruvate + L-Glutamate (R00986, EC 4.1.3.27). Catalysed by anthranilate synthase component I: MRY16398_30630; anthranilate synthase/phosphoribosyltransferase: trpD.
Step 2: Anthranilate <=> N-(5-Phospho-D-ribosyl)anthranilate. N-(5-Phospho-D-ribosyl)anthranilate + Diphosphate <=> Anthranilate + 5-Phospho-alpha-D-ribose 1-diphosphate (R01073, EC 2.4.2.18). Catalysed by anthranilate synthase/phosphoribosyltransferase: trpD.
Step 3: N-(5-Phospho-D-ribosyl)anthranilate <=> 1-(2-Carboxyphenylamino)-1-deoxy-D-ribulose 5-phosphate (R03509, EC 5.3.1.24). Catalysed by indole-3-glycerol phosphate synthase / phosphoribosylanthranilate isomerase: MRY16398_30650.
Step 4: 1-(2-Carboxyphenylamino)-1-deoxy-D-ribulose 5-phosphate <=> Indoleglycerol phosphate. 1-(2-Carboxyphenylamino)-1-deoxy-D-ribulose 5-phosphate <=> Indoleglycerol phosphate + CO2 + H2O (R03508, EC 4.1.1.48). Catalysed by indole-3-glycerol phosphate synthase / phosphoribosylanthranilate isomerase: MRY16398_30650.
Step 5: Indoleglycerol phosphate <=> L-Tryptophan. L-Serine + Indoleglycerol phosphate <=> L-Tryptophan + D-Glyceraldehyde 3-phosphate + H2O (R02722, EC 4.2.1.20). Catalysed by tryptophan synthase alpha chain: trpA (MRY16398_30670); tryptophan synthase beta chain: trpB (MRY16398_30660).

[Pyrimidine degradation, uracil => beta-alanine, thymine => 3-aminoisobutanoate (module M00046, complete in this genome)]
Step 1: Uracil <=> 5,6-Dihydrouracil. 5,6-Dihydrouracil + NAD+ <=> Uracil + NADH + H+ (R00977, EC 1.3.1.1). Catalysed by dihydropyrimidine dehydrogenase (NAD+) subunit PreT: gltB2 (MRY16398_42170); dihydropyrimidine dehydrogenase (NAD+) subunit PreA: MRY16398_42180.
Step 2: 5,6-Dihydrouracil <=> 3-Ureidopropionate. 5,6-Dihydrouracil + H2O <=> 3-Ureidopropionate (R02269, EC 3.5.2.2). Catalysed by dihydropyrimidinase: dht (MRY16398_42190).
Step 3: 3-Ureidopropionate <=> beta-Alanine. 3-Ureidopropionate + H2O <=> beta-Alanine + CO2 + Ammonia (R00905, EC 3.5.1.6). Catalysed by beta-ureidopropionase / N-carbamoyl-L-amino-acid hydrolase: MRY16398_28700, MRY16398_37990, MRY16398_42200.
Step 4: New starting compound: Thymine <=> (R)-5,6-Dihydrothymine. (R)-5,6-Dihydrothymine + NAD+ <=> Thymine + NADH + H+ (R11026, EC 1.3.1.1). Catalysed by dihydropyrimidine dehydrogenase (NAD+) subunit PreT: gltB2; dihydropyrimidine dehydrogenase (NAD+) subunit PreA: MRY16398_42180.
Step 5: (R)-5,6-Dihydrothymine <=> (R)-3-Ureidoisobutyrate. (R)-5,6-Dihydrothymine + H2O <=> (R)-3-Ureidoisobutyrate (R03055, EC 3.5.2.2). Catalysed by dihydropyrimidinase: dht.
Step 6: (R)-3-Ureidoisobutyrate <=> (R)-3-Amino-2-methylpropanoate. (R)-3-Ureidoisobutyrate + H2O <=> (R)-3-Amino-2-methylpropanoate + CO2 + Ammonia (R04666, EC 3.5.1.6). Catalysed by beta-ureidopropionase / N-carbamoyl-L-amino-acid hydrolase: MRY16398_28700, MRY16398_37990, MRY16398_42200.

[De novo pyrimidine biosynthesis, glutamine (+ PRPP) => UMP (module M00051, complete in this genome)]
Step 1: L-Glutamine <=> Carbamoyl phosphate. 2 ATP + L-Glutamine + HCO3- + H2O <=> 2 ADP + Orthophosphate + L-Glutamate + Carbamoyl phosphate (R00575, EC 6.3.5.5). Catalysed by carbamoyl-phosphate synthase large subunit: MRY16398_47900; carbamoyl-phosphate synthase small subunit: carA (MRY16398_47910).
Step 2: Carbamoyl phosphate <=> N-Carbamoyl-L-aspartate. Carbamoyl phosphate + L-Aspartate <=> Orthophosphate + N-Carbamoyl-L-aspartate (R01397, EC 2.1.3.2). Catalysed by aspartate carbamoyltransferase catalytic subunit: pyrB (MRY16398_49930); aspartate carbamoyltransferase regulatory subunit: pyrI (MRY16398_49940).
Step 3: N-Carbamoyl-L-aspartate <=> (S)-Dihydroorotate. (S)-Dihydroorotate + H2O <=> N-Carbamoyl-L-aspartate (R01993, EC 3.5.2.3). Catalysed by dihydroorotase: MRY16398_03090, pyrC (MRY16398_20980), MRY16398_50090.
Step 4: (S)-Dihydroorotate <=> Orotate. (S)-Dihydroorotate + Quinone <=> Orotate + Hydroquinone (R01868, EC 1.3.5.2). Catalysed by dihydroorotate dehydrogenase: pyrD (MRY16398_37410).
Step 5: Orotate + 5-Phospho-alpha-D-ribose 1-diphosphate <=> Orotidine 5'-phosphate. Orotidine 5'-phosphate + Diphosphate <=> Orotate + 5-Phospho-alpha-D-ribose 1-diphosphate (R01870, EC 2.4.2.10). Catalysed by orotate phosphoribosyltransferase: pyrE (MRY16398_01110).
Step 6: Orotidine 5'-phosphate <=> UMP. Orotidine 5'-phosphate <=> UMP + CO2 (R00965, EC 4.1.1.23). Catalysed by orotidine-5'-phosphate decarboxylase: pyrF (MRY16398_30470).

[Glyoxylate cycle (module M00012, complete in this genome)]
Step 1: Acetyl-CoA + Oxaloacetate <=> Citrate. Reaction R00351 (MRY16398_28490, gltA), as in step 1 of module M00009.
Step 2: Citrate <=> cis-Aconitate. Reaction R01325 (MRY16398_30520, acnB, MRY16398_46990), as in step 2 of module M00009.
Step 3: cis-Aconitate <=> Isocitrate. Reaction R01900 (MRY16398_30520, acnB, MRY16398_46990), as in step 2 of module M00009.
Step 4: Isocitrate <=> Glyoxylate. Isocitrate <=> Succinate + Glyoxylate (R00479, EC 4.1.3.1). Catalysed by isocitrate/methylisocitrate lyase: MRY16398_53490.
Step 5: Acetyl-CoA + Glyoxylate <=> (S)-Malate. (S)-Malate + CoA <=> Acetyl-CoA + H2O + Glyoxylate (R00472, EC 2.3.3.9). Catalysed by malate synthase: MRY16398_53500.
Step 6: (S)-Malate <=> Oxaloacetate. Reaction R00342 (mdh), as in step 10 of module M00009.

[Und-P-alpha-L-Ara4N biosynthesis, UDP-Glc => UDP-L-Ara4FN => Und-P-alpha-L-Ara4N (module M00761, complete in this genome)]
Step 1: UDP-glucose <=> UDP-glucuronate. UDP-glucose + H2O + 2 NAD+ <=> UDP-glucuronate + 2 NADH + 2 H+ (R00286, EC 1.1.1.22). Catalysed by UDPglucose 6-dehydrogenase: MRY16398_18170.
Step 2: UDP-glucuronate <=> UDP-L-Ara4O. UDP-glucuronate + NAD+ <=> UDP-L-Ara4O + CO2 + NADH + H+ (R07658, EC 1.1.1.305). Catalysed by UDP-4-amino-4-deoxy-L-arabinose formyltransferase / UDP-glucuronic acid dehydrogenase (UDP-4-keto-hexauronic acid decarboxylating): arnA (MRY16398_42510).
Step 3: UDP-L-Ara4O <=> UDP-L-Ara4N. UDP-L-Ara4O + L-Glutamate <=> UDP-L-Ara4N + 2-Oxoglutarate (R07659, EC 2.6.1.87). Catalysed by UDP-4-amino-4-deoxy-L-arabinose-oxoglutarate aminotransferase: arnB (MRY16398_42490).
Step 4: UDP-L-Ara4N <=> UDP-L-Ara4FN. 10-Formyltetrahydrofolate + UDP-L-Ara4N <=> Tetrahydrofolate + UDP-L-Ara4FN (R07660, EC 2.1.2.13). Catalysed by UDP-4-amino-4-deoxy-L-arabinose formyltransferase / UDP-glucuronic acid dehydrogenase (UDP-4-keto-hexauronic acid decarboxylating): arnA.
Step 5: UDP-L-Ara4FN <=> Undecaprenyl phosphate alpha-L-Ara4FN. UDP-L-Ara4FN + di-trans,poly-cis-Undecaprenyl phosphate <=> Undecaprenyl phosphate alpha-L-Ara4FN + UDP (R07661, EC 2.4.2.53). Catalysed by undecaprenyl-phosphate 4-deoxy-4-formamido-L-arabinose transferase: arnC (MRY16398_42500).
Step 6: Undecaprenyl phosphate alpha-L-Ara4FN <=> Undecaprenyl phosphate alpha-L-Ara4N. Undecaprenyl phosphate alpha-L-Ara4FN + H2O <=> Undecaprenyl phosphate alpha-L-Ara4N + Formate (R07662, EC 3.5.1.-). Catalysed by undecaprenyl phosphate-alpha-L-ara4FN deformylase: arnD (MRY16398_42520).

[Trehalose biosynthesis, D-glucose-1P => trehalose (module M00565, complete in this genome)]
Step 1: D-Glucose 1-phosphate <=> ADP-glucose. ATP + D-Glucose 1-phosphate <=> Diphosphate + ADP-glucose (R00948, EC 2.7.7.27). Catalysed by glucose-1-phosphate adenylyltransferase: glgC (MRY16398_03700).
Step 2: ADP-glucose <=> Amylose. ADP-glucose + Amylose <=> ADP + Amylose (R02421, EC 2.4.1.21). Catalysed by starch synthase: glgA (MRY16398_03710).
Step 3: Amylose <=> Starch (R02110, EC 2.4.1.18). Catalysed by 1,4-alpha-glucan branching enzyme: glgB (MRY16398_03680).
Step 4: Starch <=> Maltodextrin. Starch + n H2O <=> (n+1) Maltodextrin (R11261, EC 3.2.1.68). Catalysed by isoamylase: MRY16398_28190.
Step 5: Maltodextrin <=> 1-alpha-D-[(1->4)-alpha-D-Glucosyl](n-1)-alpha-D-glucopyranoside (R01824, EC 5.4.99.15). Catalysed by (1->4)-alpha-D-glucan 1-alpha-D-glucosylmutase: MRY16398_28200.
Step 6: 1-alpha-D-[(1->4)-alpha-D-Glucosyl](n-1)-alpha-D-glucopyranoside <=> alpha,alpha-Trehalose. 1-alpha-D-[(1->4)-alpha-D-Glucosyl](n-1)-alpha-D-glucopyranoside + H2O <=> alpha,alpha-Trehalose + Maltodextrin (R11256, EC 3.2.1.141). Catalysed by maltooligosyltrehalose trehalohydrolase: MRY16398_28210.

[Pyrimidine deoxyribonucleotide biosynthesis, UDP => dTTP (module M00938, complete in this genome)]
Step 1: UDP <=> dUDP. Reaction R02018 (MRY16398_11490, MRY16398_16530, MRY16398_11480, MRY16398_16520), as in step 7 of module M00053.
Step 2: dUDP <=> dUTP. Reaction R02331 (ndk), as in step 8 of module M00053.
Step 3: dUTP <=> dUMP. dUTP + H2O <=> dUMP + Diphosphate (R02100, EC 3.6.1.23). Catalysed by dUTP diphosphatase: dut (MRY16398_01130).
Step 4: dUMP <=> dTMP. dUMP + 5,10-Methylenetetrahydrofolate <=> Dihydrofolate + dTMP (R02101, EC 2.1.1.45). Catalysed by thymidylate synthase: thyA (MRY16398_09920).
Step 5: dTMP <=> dTDP. ATP + dTMP <=> ADP + dTDP (R02094, EC 2.7.4.9). Catalysed by dTMP kinase: tmk (MRY16398_21370).
Step 6: dTDP <=> dTTP. ATP + dTDP <=> ADP + dTTP (R02093, EC 2.7.4.6). Catalysed by nucleoside-diphosphate kinase: ndk.

[Ornithine biosynthesis, glutamate => ornithine (module M00028, complete in this genome)]
Step 1: L-Glutamate <=> N-Acetyl-L-glutamate. Acetyl-CoA + L-Glutamate <=> CoA + N-Acetyl-L-glutamate (R00259, EC 2.3.1.1). Catalysed by amino-acid N-acetyltransferase: argA (MRY16398_10010).
Step 2: N-Acetyl-L-glutamate <=> N-Acetyl-L-glutamate 5-phosphate. ATP + N-Acetyl-L-glutamate <=> ADP + N-Acetyl-L-glutamate 5-phosphate (R02649, EC 2.7.2.8). Catalysed by acetylglutamate kinase: argB (MRY16398_54890).
Step 3: N-Acetyl-L-glutamate 5-phosphate <=> N-Acetyl-L-glutamate 5-semialdehyde. N-Acetyl-L-glutamate 5-semialdehyde + Orthophosphate + NADP+ <=> N-Acetyl-L-glutamate 5-phosphate + NADPH + H+ (R03443, EC 1.2.1.38). Catalysed by N-acetyl-gamma-glutamyl-phosphate reductase: argC (MRY16398_24080), argC (MRY16398_54900).
Step 4: N-Acetyl-L-glutamate 5-semialdehyde <=> N-Acetylornithine. N-Acetylornithine + 2-Oxoglutarate <=> N-Acetyl-L-glutamate 5-semialdehyde + L-Glutamate (R02283, EC 2.6.1.11). Catalysed by acetylornithine/N-succinyldiaminopimelate aminotransferase: argD.
Step 5: N-Acetylornithine <=> L-Ornithine. N-Acetylornithine + H2O <=> Acetate + L-Ornithine (R00669, EC 3.5.1.16). Catalysed by acetylornithine deacetylase: MRY16398_31680, argE (MRY16398_54910).

[Guanine ribonucleotide biosynthesis, IMP => GDP,GTP (module M00050, complete in this genome)]
Step 1: IMP <=> Xanthosine 5'-phosphate. IMP + NAD+ + H2O <=> Xanthosine 5'-phosphate + NADH + H+ (R01130, EC 1.1.1.205). Catalysed by IMP dehydrogenase: guaB (MRY16398_13890).
Step 2: Xanthosine 5'-phosphate <=> GMP. ATP + Xanthosine 5'-phosphate + Ammonia <=> AMP + Diphosphate + GMP (R01230, EC 6.3.5.2). Catalysed by GMP synthase (glutamine-hydrolysing): MRY16398_02640, guaA (MRY16398_13900), yfeJ (MRY16398_25480), yfeJ (MRY16398_31410). Alternatively: ATP + Xanthosine 5'-phosphate + L-Glutamine + H2O <=> AMP + Diphosphate + GMP + L-Glutamate (R01231, EC 6.3.5.2). Catalysed by GMP synthase (glutamine-hydrolysing): MRY16398_02640, guaA, yfeJ.
Step 3: GMP <=> GDP. ATP + GMP <=> ADP + GDP (R00332, EC 2.7.4.8). Catalysed by guanylate kinase: gmk (MRY16398_01060).
Step 4: GDP <=> GTP. ATP + GDP <=> ADP + GTP (R00330, EC 2.7.4.6). Catalysed by nucleoside-diphosphate kinase: ndk.

[Pyrimidine ribonucleotide biosynthesis, UMP => UDP/UTP,CDP/CTP (module M00052, complete in this genome)]
Step 1: UMP <=> UDP. ATP + UMP <=> ADP + UDP (R00158, EC 2.7.4.22). Catalysed by uridylate kinase: pyrH (MRY16398_46280).
Step 2: UDP <=> UTP. ATP + UDP <=> ADP + UTP (R00156, EC 2.7.4.6). Catalysed by nucleoside-diphosphate kinase: ndk.
Step 3: UTP <=> CTP. ATP + UTP + Ammonia <=> ADP + Orthophosphate + CTP (R00571, EC 6.3.4.2). Catalysed by CTP synthase: pyrG (MRY16398_10290). Alternatively: ATP + UTP + L-Glutamine + H2O <=> ADP + Orthophosphate + CTP + L-Glutamate (R00573, EC 6.3.4.2). Catalysed by CTP synthase: pyrG.
Step 4: CTP <=> CDP. ATP + CDP <=> ADP + CTP (R00570, EC 2.7.4.6). Catalysed by nucleoside-diphosphate kinase: ndk.

[Glucuronate degradation, glucuronate => pyruvate + glyceraldehyde-3P (module M00061, complete in this genome)]
Step 1: D-Glucuronate <=> D-Fructuronate (R01482, EC 5.3.1.12). Catalysed by glucuronate isomerase: uxaC (MRY16398_06520), uxaC (MRY16398_07440).
Step 2: D-Fructuronate <=> D-Mannonate. D-Mannonate + NAD+ <=> D-Fructuronate + NADH + H+ (R02454, EC 1.1.1.57). Catalysed by fructuronate reductase: MRY16398_26830.
Step 3: D-Mannonate <=> 2-Dehydro-3-deoxy-D-gluconate. D-Mannonate <=> 2-Dehydro-3-deoxy-D-gluconate + H2O (R05606, EC 4.2.1.8). Catalysed by mannonate dehydratase: uxuA (MRY16398_07450), uxuA (MRY16398_16870), uxuA (MRY16398_42620); mannonate dehydratase: rspA (MRY16398_09460), MRY16398_26810, MRY16398_43700.
Step 4: 2-Dehydro-3-deoxy-D-gluconate <=> 2-Dehydro-3-deoxy-6-phospho-D-gluconate. ATP + 2-Dehydro-3-deoxy-D-gluconate <=> ADP + 2-Dehydro-3-deoxy-6-phospho-D-gluconate (R01541, EC 2.7.1.45). Catalysed by 2-dehydro-3-deoxygluconokinase: MRY16398_01970, kdgK (MRY16398_02420).
Step 5: 2-Dehydro-3-deoxy-6-phospho-D-gluconate <=> Pyruvate + D-Glyceraldehyde 3-phosphate. 2-Dehydro-3-deoxy-6-phospho-D-gluconate <=> D-Glyceraldehyde 3-phosphate + Pyruvate (R05605, EC 4.1.2.14). Catalysed by 2-dehydro-3-deoxyphosphogluconate aldolase / (4S)-4-hydroxy-2-oxoglutarate aldolase: eda (MRY16398_35590).

[ADP-LDmanHep biosynthesis, sedoheptulose-7P => ADP-LDmanHep (module M00064, complete in this genome)]
Step 1: Sedoheptulose 7-phosphate <=> D-glycero-beta-D-manno-Heptose 7-phosphate (R05645, EC 5.3.1.28). Catalysed by D-sedoheptulose 7-phosphate isomerase: gmhA (MRY16398_45490).
Step 2: D-glycero-beta-D-manno-Heptose 7-phosphate <=> D-glycero-beta-D-manno-Heptose 1,7-bisphosphate. ATP + D-glycero-beta-D-manno-Heptose 7-phosphate <=> ADP + D-glycero-beta-D-manno-Heptose 1,7-bisphosphate (R05646, EC 2.7.1.167). Catalysed by D-beta-D-heptose 7-phosphate kinase / D-beta-D-heptose 1-phosphate adenosyltransferase: hldE (MRY16398_07270).
Step 3: D-glycero-beta-D-manno-Heptose 1,7-bisphosphate <=> D-glycero-beta-D-manno-Heptose 1-phosphate. D-glycero-beta-D-manno-Heptose 1,7-bisphosphate + H2O <=> D-glycero-beta-D-manno-Heptose 1-phosphate + Orthophosphate (R05647, EC 3.1.3.82). Catalysed by D-glycero-D-manno-heptose 1,7-bisphosphate phosphatase: gmhB (MRY16398_45980).
Step 4: D-glycero-beta-D-manno-Heptose 1-phosphate <=> ADP-D-glycero-beta-D-manno-heptose. ATP + D-glycero-beta-D-manno-Heptose 1-phosphate <=> Diphosphate + ADP-D-glycero-beta-D-manno-heptose (R05644, EC 2.7.7.70). Catalysed by D-beta-D-heptose 7-phosphate kinase / D-beta-D-heptose 1-phosphate adenosyltransferase: hldE.
Step 5: ADP-D-glycero-beta-D-manno-heptose <=> ADP-L-glycero-beta-D-manno-heptose (R05176, EC 5.1.3.20). Catalysed by ADP-L-glycero-D-manno-heptose 6-epimerase: hldD (MRY16398_01320).

[Histidine degradation, histidine => N-formiminoglutamate => glutamate (module M00045, complete in this genome)]
Step 1: L-Histidine <=> Urocanate. L-Histidine <=> Urocanate + Ammonia (R01168, EC 4.3.1.3). Catalysed by histidine ammonia-lyase: hutH (MRY16398_22280).
Step 2: Urocanate <=> 4-Imidazolone-5-propanoate. 4-Imidazolone-5-propanoate <=> Urocanate + H2O (R02914, EC 4.2.1.49). Catalysed by urocanate hydratase: hutU (MRY16398_22290).
Step 3: 4-Imidazolone-5-propanoate <=> N-Formimino-L-glutamate. 4-Imidazolone-5-propanoate + H2O <=> N-Formimino-L-glutamate (R02288, EC 3.5.2.7). Catalysed by imidazolonepropionase: hutI (MRY16398_22210).
Step 4: N-Formimino-L-glutamate <=> N-Formyl-L-glutamate. N-Formimino-L-glutamate + H2O <=> N-Formyl-L-glutamate + Ammonia (R02286, EC 3.5.3.13). Catalysed by formimidoylglutamate deiminase: MRY16398_22230.
Step 5: N-Formyl-L-glutamate <=> L-Glutamate. N-Formyl-L-glutamate + H2O <=> Formate + L-Glutamate (R00525, EC 3.5.1.68). Catalysed by N-formylglutamate deformylase: hutG (MRY16398_22200).

[NAD biosynthesis, aspartate => quinolinate => NAD (module M00115, complete in this genome)]
Step 1: L-Aspartate <=> Iminoaspartate. L-Aspartate + Oxygen <=> Iminoaspartate + Hydrogen peroxide (R00481, EC 1.4.3.16). Catalysed by L-aspartate oxidase: MRY16398_12550.
Step 2: Iminoaspartate <=> Quinolinate. Quinolinate + 2 H2O + Orthophosphate <=> Iminoaspartate + Glycerone phosphate (R04292, EC 2.5.1.72). Catalysed by quinolinate synthase: nadA (MRY16398_40190).
Step 3: Quinolinate <=> Nicotinate D-ribonucleotide. Nicotinate D-ribonucleotide + Diphosphate + CO2 <=> Quinolinate + 5-Phospho-alpha-D-ribose 1-diphosphate (R03348, EC 2.4.2.19). Catalysed by nicotinate-nucleotide pyrophosphorylase (carboxylating): MRY16398_47110.
Step 4: Nicotinate D-ribonucleotide <=> Deamino-NAD+. ATP + Nicotinate D-ribonucleotide <=> Diphosphate + Deamino-NAD+ (R03005, EC 2.7.7.1, 2.7.7.18). Catalysed by nicotinate-nucleotide adenylyltransferase: nadD (MRY16398_40860); HTH-type transcriptional regulator, transcriptional repressor of NAD biosynthesis genes: nadR (MRY16398_48390).
Step 5: Deamino-NAD+ <=> NAD+. ATP + Deamino-NAD+ + Ammonia <=> AMP + Diphosphate + NAD+ (R00189, EC 6.3.1.5). Catalysed by NAD+ synthase: nadE (MRY16398_22420).

[Pantothenate biosynthesis, valine/L-aspartate => pantothenate (module M00119, complete in this genome)]
Step 1: L-Valine <=> 3-Methyl-2-oxobutanoic acid. Reaction R01214 (ilvE), as in step 5 of module M00019.
Step 2: 3-Methyl-2-oxobutanoic acid <=> 2-Dehydropantoate. 5,10-Methylenetetrahydrofolate + 3-Methyl-2-oxobutanoic acid + H2O <=> Tetrahydrofolate + 2-Dehydropantoate (R01226, EC 2.1.2.11). Catalysed by 3-methyl-2-oxobutanoate hydroxymethyltransferase: panB (MRY16398_46550).
Step 3: 2-Dehydropantoate <=> (R)-Pantoate. (R)-Pantoate + NADP+ <=> 2-Dehydropantoate + NADPH + H+ (R02472, EC 1.1.1.169). Catalysed by 2-dehydropantoate 2-reductase: MRY16398_32240, MRY16398_44180.
Step 4: New starting compound: L-Aspartate <=> beta-Alanine. L-Aspartate <=> beta-Alanine + CO2 (R00489, EC 4.1.1.11). Catalysed by aspartate 1-decarboxylase: panD (MRY16398_46570).
Step 5: (R)-Pantoate + beta-Alanine <=> Pantothenate. ATP + (R)-Pantoate + beta-Alanine <=> AMP + Diphosphate + Pantothenate (R02473, EC 6.3.2.1). Catalysed by pantoate--beta-alanine ligase: panC (MRY16398_46560).

[Coenzyme A biosynthesis, pantothenate => CoA (module M00120, complete in this genome)]
Step 1: Pantothenate <=> D-4'-Phosphopantothenate. ATP + Pantothenate <=> ADP + D-4'-Phosphopantothenate (R03018, EC 2.7.1.33). Catalysed by type I pantothenate kinase: coaA (MRY16398_53880).
Step 2: D-4'-Phosphopantothenate <=> (R)-4'-Phosphopantothenoyl-L-cysteine. CTP + D-4'-Phosphopantothenate + L-Cysteine <=> CMP + Diphosphate + (R)-4'-Phosphopantothenoyl-L-cysteine (R04231, EC 6.3.2.5). Catalysed by phosphopantothenoylcysteine decarboxylase / phosphopantothenate---cysteine ligase: MRY16398_01140.
Step 3: (R)-4'-Phosphopantothenoyl-L-cysteine <=> Pantetheine 4'-phosphate. (R)-4'-Phosphopantothenoyl-L-cysteine <=> Pantetheine 4'-phosphate + CO2 (R03269, EC 4.1.1.36). Catalysed by phosphopantothenoylcysteine decarboxylase / phosphopantothenate---cysteine ligase: MRY16398_01140.
Step 4: Pantetheine 4'-phosphate <=> Dephospho-CoA. ATP + Pantetheine 4'-phosphate <=> Diphosphate + Dephospho-CoA (R03035, EC 2.7.7.3). Catalysed by pantetheine-phosphate adenylyltransferase: coaD (MRY16398_01190).
Step 5: Dephospho-CoA <=> CoA. ATP + Dephospho-CoA <=> ADP + CoA (R00130, EC 2.7.1.24). Catalysed by dephospho-CoA kinase: coaE (MRY16398_47160).

[Biotin biosynthesis, pimeloyl-ACP/CoA => biotin (module M00123, complete in this genome)]
Step 1: Pimeloyl-[acyl-carrier protein] <=> 8-Amino-7-oxononanoate. Pimeloyl-[acyl-carrier protein] + L-Alanine <=> 8-Amino-7-oxononanoate + Acyl-carrier protein + CO2 (R10124, EC 2.3.1.47). Catalysed by 8-amino-7-oxononanoate synthase: bioF (MRY16398_39950).
Step 2: New starting compound: Pimeloyl-CoA <=> 8-Amino-7-oxononanoate. Pimeloyl-CoA + L-Alanine <=> 8-Amino-7-oxononanoate + CoA + CO2 (R03210, EC 2.3.1.47). Catalysed by 8-amino-7-oxononanoate synthase: bioF.
Step 3: 8-Amino-7-oxononanoate <=> 7,8-Diaminononanoate. S-Adenosyl-L-methionine + 8-Amino-7-oxononanoate <=> S-Adenosyl-4-methylthio-2-oxobutanoate + 7,8-Diaminononanoate (R03231, EC 2.6.1.62). Catalysed by adenosylmethionine---8-amino-7-oxononanoate aminotransferase: bioA (MRY16398_39970).
Step 4: 7,8-Diaminononanoate <=> Dethiobiotin. ATP + 7,8-Diaminononanoate + CO2 <=> ADP + Orthophosphate + Dethiobiotin (R03182, EC 6.3.3.3). Catalysed by dethiobiotin synthetase: bioD (MRY16398_26070), bioD (MRY16398_39930).
Step 5: Dethiobiotin <=> Biotin. Dethiobiotin + Sulfur donor + 2 S-Adenosyl-L-methionine + 2 e- + 2 H+ <=> Biotin + 2 L-Methionine + 2 5'-Deoxyadenosine (R01078, EC 2.8.1.6). Catalysed by biotin synthase: bioB (MRY16398_39960).

[Ascorbate degradation, ascorbate => D-xylulose-5P (module M00550, complete in this genome)]
Step 1: Ascorbate <=> L-Ascorbate 6-phosphate. Protein N(pi)-phospho-L-histidine + Ascorbate <=> Protein histidine + L-Ascorbate 6-phosphate (R07671, EC 2.7.1.194). Catalysed by ascorbate PTS system EIIA or EIIAB component: MRY16398_50640, MRY16398_55760; ascorbate PTS system EIIB component: ulaB (MRY16398_50650), MRY16398_55800; ascorbate PTS system EIIC component: ulaA (MRY16398_50660), ulaA (MRY16398_53780), MRY16398_55790.
Step 2: L-Ascorbate 6-phosphate <=> 3-Dehydro-L-gulonate 6-phosphate. L-Ascorbate 6-phosphate + H2O <=> 3-Dehydro-L-gulonate 6-phosphate (R07677, EC 3.1.1.-). Catalysed by L-ascorbate 6-phosphate lactonase: MRY16398_50670.
Step 3: 3-Dehydro-L-gulonate 6-phosphate <=> L-Xylulose 5-phosphate. 3-Dehydro-L-gulonate 6-phosphate + H+ <=> L-Xylulose 5-phosphate + CO2 (R07125, EC 4.1.1.85). Catalysed by 3-dehydro-L-gulonate-6-phosphate decarboxylase: MRY16398_01620, ulaD (MRY16398_50630).
Step 4: L-Xylulose 5-phosphate <=> L-Ribulose 5-phosphate. L-Ribulose 5-phosphate <=> L-Xylulose 5-phosphate (R03244, EC 5.1.3.22). Catalysed by L-ribulose-5-phosphate 3-epimerase: sgbU (MRY16398_01610), ulaE (MRY16398_50620).
Step 5: L-Ribulose 5-phosphate <=> D-Xylulose 5-phosphate (R05850, EC 5.1.3.4). Catalysed by L-ribulose-5-phosphate 4-epimerase: MRY16398_01600, araD (MRY16398_47620), ulaF (MRY16398_50610).

[Galactonate degradation, De Ley-Doudoroff pathway, galactonate => glycerate-3P (module M00552, complete in this genome)]
Step 1: D-Galactonate <=> 2-Dehydro-3-deoxy-D-galactonate. D-Galactonate <=> 2-Dehydro-3-deoxy-D-galactonate + H2O (R03033, EC 4.2.1.6). Catalysed by galactonate dehydratase: dgoD (MRY16398_00120).
Step 2: 2-Dehydro-3-deoxy-D-galactonate <=> 2-Dehydro-3-deoxy-6-phospho-D-galactonate. ATP + 2-Dehydro-3-deoxy-D-galactonate <=> ADP + 2-Dehydro-3-deoxy-6-phospho-D-galactonate (R03387, EC 2.7.1.58). Catalysed by 2-dehydro-3-deoxygalactonokinase: MRY16398_00100.
Step 3: 2-Dehydro-3-deoxy-6-phospho-D-galactonate <=> D-Glyceraldehyde 3-phosphate. 2-Dehydro-3-deoxy-6-phospho-D-galactonate <=> Pyruvate + D-Glyceraldehyde 3-phosphate (R01064, EC 4.1.2.21). Catalysed by 2-dehydro-3-deoxyphosphogalactonate aldolase: MRY16398_00110.
Step 4: D-Glyceraldehyde 3-phosphate <=> 3-Phospho-D-glyceroyl phosphate. Reaction R01061 (MRY16398_22050, MRY16398_28670, MRY16398_29900), as in step 6 of module M00001.
Step 5: 3-Phospho-D-glyceroyl phosphate <=> 3-Phospho-D-glycerate. Reaction R01512 (pgk), as in step 7 of module M00001.

[Galacturonate degradation, bacteria, galacturonate => pyruvate + glyceraldehyde-3P (module M00631, complete in this genome)]
Step 1: D-Galacturonate <=> D-Tagaturonate (R01983, EC 5.3.1.12). Catalysed by glucuronate isomerase: uxaC.
Step 2: D-Tagaturonate <=> D-Altronate. D-Altronate + NAD+ <=> D-Tagaturonate + NADH + H+ (R02555, EC 1.1.1.58). Catalysed by tagaturonate reductase: uxaB (MRY16398_27580).
Step 3: D-Altronate <=> 2-Dehydro-3-deoxy-D-gluconate. D-Altronate <=> 2-Dehydro-3-deoxy-D-gluconate + H2O (R01540, EC 4.2.1.7). Catalysed by altronate hydrolase: MRY16398_06530.
Step 4: 2-Dehydro-3-deoxy-D-gluconate <=> 2-Dehydro-3-deoxy-6-phospho-D-gluconate. Reaction R01541 (MRY16398_01970, kdgK), as in step 4 of module M00061.
Step 5: 2-Dehydro-3-deoxy-6-phospho-D-gluconate <=> Pyruvate + D-Glyceraldehyde 3-phosphate. Reaction R05605 (eda), as in step 5 of module M00061.

[Arginine succinyltransferase pathway, arginine => glutamate (module M00879, complete in this genome)]
Step 1: L-Arginine <=> N2-Succinyl-L-arginine. Succinyl-CoA + L-Arginine <=> CoA + N2-Succinyl-L-arginine (R00832, EC 2.3.1.109). Catalysed by arginine N-succinyltransferase: astA (MRY16398_22340).
Step 2: N2-Succinyl-L-arginine <=> N2-Succinyl-L-ornithine. N2-Succinyl-L-arginine + 2 H2O <=> N2-Succinyl-L-ornithine + CO2 + 2 Ammonia (R04189, EC 3.5.3.23). Catalysed by succinylarginine dihydrolase: astB (MRY16398_22360).
Step 3: N2-Succinyl-L-ornithine <=> N-Succinyl-L-glutamate 5-semialdehyde. N2-Succinyl-L-ornithine + 2-Oxoglutarate <=> N-Succinyl-L-glutamate 5-semialdehyde + L-Glutamate (R04217, EC 2.6.1.81). Catalysed by succinylornithine aminotransferase: astC (MRY16398_22330).
Step 4: N-Succinyl-L-glutamate 5-semialdehyde <=> N-Succinyl-L-glutamate. N-Succinyl-L-glutamate 5-semialdehyde + NAD+ + H2O <=> N-Succinyl-L-glutamate + NADH + H+ (R05049, EC 1.2.1.71). Catalysed by succinylglutamic semialdehyde dehydrogenase: astD (MRY16398_22350).
Step 5: N-Succinyl-L-glutamate <=> L-Glutamate. N-Succinyl-L-glutamate + H2O <=> L-Glutamate + Succinate (R00411, EC 3.5.1.96). Catalysed by succinylglutamate desuccinylase: astE (MRY16398_22370).

[Molybdenum cofactor biosynthesis, GTP => molybdenum cofactor (module M00880, complete in this genome)]
Step 1: GTP <=> (8S)-3',8-Cyclo-7,8-dihydroguanosine 5'-triphosphate. GTP + S-Adenosyl-L-methionine + Reduced acceptor <=> (8S)-3',8-Cyclo-7,8-dihydroguanosine 5'-triphosphate + 5'-Deoxyadenosine + L-Methionine + Acceptor (R09394, EC 4.1.99.22). Catalysed by GTP 3',8-cyclase: moaA (MRY16398_39860).
Step 2: (8S)-3',8-Cyclo-7,8-dihydroguanosine 5'-triphosphate <=> Precursor Z. (8S)-3',8-Cyclo-7,8-dihydroguanosine 5'-triphosphate + H2O <=> Precursor Z + Diphosphate (R11372, EC 4.6.1.17). Catalysed by cyclic pyranopterin monophosphate synthase: moaC (MRY16398_39840).
Step 3: Precursor Z <=> Molybdopterin. Precursor Z + 2 Thiocarboxy-[sulfur-carrier protein] <=> Molybdopterin + 2 Sulfur-carrier protein (R09395, EC 2.8.1.12). Catalysed by molybdopterin synthase catalytic subunit: moaE (MRY16398_39820).
Step 4: Molybdopterin <=> Adenylated molybdopterin. ATP + Molybdopterin <=> Diphosphate + Adenylated molybdopterin (R09726, EC 2.7.7.75). Catalysed by molybdopterin adenylyltransferase: moaB (MRY16398_39850); molybdopterin adenylyltransferase: MRY16398_48190.
Step 5: Adenylated molybdopterin <=> Molybdoenzyme molybdenum cofactor. Adenylated molybdopterin + Molybdate <=> Molybdoenzyme molybdenum cofactor + AMP + H2O (R09735, EC 2.10.1.1). Catalysed by molybdopterin molybdotransferase: moeA (MRY16398_39270).

[Pyrimidine degradation, uracil => 3-hydroxypropanoate (module M00939, complete in this genome)]
Step 1: Uracil <=> (Z)-3-Ureidoacrylate peracid. Uracil + Reduced FMN + Oxygen <=> (Z)-3-Ureidoacrylate peracid + FMN (R09936, EC 1.14.99.46). Catalysed by pyrimidine oxygenase: rutA (MRY16398_36470); flavin reductase: rutF (MRY16398_36520).
Step 2: (Z)-3-Ureidoacrylate peracid <=> (Z)-3-Peroxyaminoacrylate. (Z)-3-Ureidoacrylate peracid + H2O <=> (Z)-3-Peroxyaminoacrylate + Carbamate (R09947, EC 3.5.1.110). Catalysed by ureidoacrylate peracid hydrolase: rutB (MRY16398_36480).
Step 3: (Z)-3-Peroxyaminoacrylate <=> Aminoacrylate (R09982). Catalysed by aminoacrylate peracid reductase: rutC (MRY16398_36490).
Step 4: Aminoacrylate <=> 3-Oxopropanoate. Aminoacrylate + H2O <=> 3-Oxopropanoate + Ammonia (R09983, EC 3.5.1.-). Catalysed by aminoacrylate hydrolase: rutD (MRY16398_36500).
Step 5: 3-Oxopropanoate <=> 3-Hydroxypropanoate. 3-Hydroxypropanoate + NADP+ <=> 3-Oxopropanoate + NADPH + H+ (R09289, EC 1.1.1.-). Catalysed by 3-hydroxypropanoate dehydrogenase: rutE (MRY16398_36510); 3-hydroxy acid dehydrogenase / malonic semialdehyde reductase: MRY16398_26860.

[Adenine ribonucleotide biosynthesis, IMP => ADP,ATP (module M00049, complete in this genome)]
Step 1: IMP <=> N6-(1,2-Dicarboxyethyl)-AMP. GTP + IMP + L-Aspartate <=> GDP + Orthophosphate + N6-(1,2-Dicarboxyethyl)-AMP (R01135, EC 6.3.4.4). Catalysed by adenylosuccinate synthase: purA (MRY16398_50840).
Step 2: N6-(1,2-Dicarboxyethyl)-AMP <=> AMP. N6-(1,2-Dicarboxyethyl)-AMP <=> Fumarate + AMP (R01083, EC 4.3.2.2). Catalysed by adenylosuccinate lyase: purB.
Step 3: AMP <=> ADP. ATP + AMP <=> 2 ADP (R00127, EC 2.7.4.3). Catalysed by adenylate kinase: adk (MRY16398_43440).
Step 4: ADP <=> ATP. ATP + NDP <=> ADP + Nucleoside triphosphate (R00331, EC 2.7.4.6). Catalysed by nucleoside-diphosphate kinase: ndk.

[CMP-KDO biosynthesis, ribulose-5P => CMP-KDO (module M00063, complete in this genome)]
Step 1: D-Ribulose 5-phosphate <=> D-Arabinose 5-phosphate. D-Arabinose 5-phosphate <=> D-Ribulose 5-phosphate (R01530, EC 5.3.1.13). Catalysed by arabinose-5-phosphate isomerase: MRY16398_05760.
Step 2: D-Arabinose 5-phosphate <=> 3-Deoxy-D-manno-octulosonate 8-phosphate. 3-Deoxy-D-manno-octulosonate 8-phosphate + Orthophosphate <=> Phosphoenolpyruvate + D-Arabinose 5-phosphate + H2O (R03254, EC 2.5.1.55). Catalysed by 2-dehydro-3-deoxyphosphooctonate aldolase (KDO 8-P synthase): kdsA (MRY16398_31200).
Step 3: 3-Deoxy-D-manno-octulosonate 8-phosphate <=> 3-Deoxy-D-manno-octulosonate. 3-Deoxy-D-manno-octulosonate 8-phosphate + H2O <=> 3-Deoxy-D-manno-octulosonate + Orthophosphate (R03350, EC 3.1.3.45). Catalysed by 3-deoxy-D-manno-octulosonate 8-phosphate phosphatase (KDO 8-P phosphatase): MRY16398_05750.
